# Oxidative phosphorylation - Yersinia pseudotuberculosis IP 32953 (serotype I)
KEGG pathway yps00190
Organism: Yersinia pseudotuberculosis IP 32953 (serotype I) (Prokaryotes > Bacteria > Enterobacteria > Yersinia)
The steps and any description are KEGG's general ones. This genome's genes are matched to them by orthology.
Class: Metabolism > Energy metabolism

Reactions:
- Succinate + Quinone => Fumarate + Hydroquinone. Quinone + Succinate <=> Hydroquinone + Fumarate (R02164, EC 1.3.5.1). Catalysed by succinate dehydrogenase flavoprotein subunit: sdhA (YPTB1145); succinate dehydrogenase iron-sulfur subunit: sdhB (YPTB1146); succinate dehydrogenase cytochrome b subunit: sdhC (YPTB1143); succinate dehydrogenase membrane anchor subunit: sdhD (YPTB1144); succinate dehydrogenase flavoprotein subunit: frdA (YPTB0413); succinate dehydrogenase iron-sulfur subunit: frdB (YPTB0412); succinate dehydrogenase subunit C: frdC (YPTB0411); succinate dehydrogenase subunit D: frdD (YPTB0410).
- Ubiquinone + NADH + H+ => Ubiquinol + NAD+. Ubiquinone + NADH + H+ + 4 H+ <=> Ubiquinol + NAD+ + 4 H+ (R11945, EC 7.1.1.2). Catalysed by NADH-quinone oxidoreductase subunit A: nuoA (YPTB2587); NADH-quinone oxidoreductase subunit B: nuoB (YPTB2586); NADH-quinone oxidoreductase subunit E: nuoE (YPTB2584); NADH-quinone oxidoreductase subunit F: nuoF (YPTB2583); NADH-quinone oxidoreductase subunit G: nuoG (YPTB2582); NADH-quinone oxidoreductase subunit H: nuoH (YPTB2581); NADH-quinone oxidoreductase subunit I: nuoI (YPTB2580); NADH-quinone oxidoreductase subunit J: nuoJ (YPTB2579); NADH-quinone oxidoreductase subunit K: nuoK (YPTB2578); NADH-quinone oxidoreductase subunit L: nuoL (YPTB2577); NADH-quinone oxidoreductase subunit M: nuoM (YPTB2576); NADH-quinone oxidoreductase subunit N: nuoN (YPTB2575); NADH-quinone oxidoreductase subunit C/D: nuoD (YPTB2585).

Other genes on the map:
- ndh (YPTB2447): NADH dehydrogenase [K03885; EC 1.6.5.9]
- cyoE (YPTB0948): protohaeme IX farnesyltransferase (haeme O biosynthesis) [K02257; EC 2.5.1.141]
- cyoD (YPTB0949): cytochrome o ubiquinol oxidase subunit IV [K02300]
- cyoC (YPTB0950): cytochrome o ubiquinol oxidase subunit III [K02299]
- cyoB (YPTB0951): cytochrome o ubiquinol oxidase subunit I [K02298; EC 7.1.1.3]
- cyoA (YPTB0952): cytochrome o ubiquinol oxidase subunit II [K02297; EC 7.1.1.3]
- cydA (YPTB1151): cytochrome [K00425; EC 7.1.1.7]
- ubiquinol: oxidase subunit I [K00425, K00426; EC 7.1.1.7, 7.1.1.7]
- cydB (YPTB1152): cytochrome [K00426; EC 7.1.1.7]
- YPTB1153: conserved hypothetical protein [K00424; EC 7.1.1.7]
- atpA (YPTB3969): ATP synthase alpha subunit protein [K02111; EC 7.1.2.2, 7.2.2.1]
- atpD (YPTB3967): ATP synthase beta subunit protein [K02112; EC 7.1.2.2, 7.2.2.1]
- atpG (YPTB3968): ATP synthase gamma subunit protein [K02115]
- atpH (YPTB3970): ATP synthase delta subunit protein [K02113]
- atpC (YPTB3966): ATP synthase epsilon subunit protein [K02114]
- atpB (YPTB3973): ATP synthase subunit [K02108]
- atpF (YPTB3971): ATP synthase subunit [K02109]
- atpE (YPTB3972): ATP synthase subunit [K02110]

Compounds on the reference map, across all species:
H2O; ATP; NAD+; NADH; Oxygen; ADP; Orthophosphate; Diphosphate; Succinate; H+; Fumarate; Triphosphate

Modules complete in this genome:
- Fumarate reductase, prokaryotes (M00150)
- Cytochrome bd ubiquinol oxidase (M00153)
- NADH:quinone oxidoreductase, prokaryotes (M00144)
- Succinate dehydrogenase, prokaryotes (M00149)
- Cytochrome o ubiquinol oxidase (M00417)
- F-type ATPase, prokaryotes and chloroplasts (M00157)
